One subsystem of Path2Models BMID000000140836, a genome-scale metabolic model of Kluyveromyces lactis (strain ATCC 8585 / CBS 2359 / DSM 70799 / NBRC 1267 / NRRL Y-1140 / WM37): 19 reactions and 8 genes.
The model assigns no subsystems; reactions are grouped by the KEGG pathway of their KEGG reaction, so a group may be only a fragment of its pathway. Arrows are two-way because the pipeline did not curate directions.

1. dihydrofolate:NAD+ oxidoreductase, EC 1.5.1.3
   H(+) + NADH(2-) + folate <-> dihydrofolate(2-) + NAD(+)  (intracellular)
   Genes: KLLA0C07018g or KLLA0D07458g

2. 5,6,7,8-tetrahydrofolate:NAD+ oxidoreductase, EC 1.5.1.3
   H(+) + NADH(2-) + dihydrofolate(2-) <-> (6S)-5,6,7,8-tetrahydrofolate + NAD(+)  (intracellular)
   Genes: KLLA0C07018g or KLLA0D07458g

3. 5,6,7,8-tetrahydrofolate:NAD+ oxidoreductase, EC 1.5.1.3
   2 H(+) + 2 NADH(2-) + folate <-> (6S)-5,6,7,8-tetrahydrofolate + 2 NAD(+)  (intracellular)
   Genes: KLLA0C07018g or KLLA0D07458g

4. 5,6,7,8-tetrahydrofolate:NADP+ oxidoreductase, EC 1.5.1.3
   H(+) + dihydrofolate(2-) + NADPH <-> NADP(+) + (6S)-5,6,7,8-tetrahydrofolate  (intracellular)
   Genes: KLLA0C07018g or KLLA0D07458g

5. dihydrofolate:NADP+ oxidoreductase, EC 1.5.1.3
   H(+) + NADPH + folate <-> dihydrofolate(2-) + NADP(+)  (intracellular)
   Genes: KLLA0C07018g or KLLA0D07458g

6. 7,8-dihydropteroate:L-glutamate ligase (ADP-forming), EC 6.3.2.12, 6.3.2.17
   H(+) + dihydrofolate(2-) + ADP + phosphate <-> ATP + L-glutamate + 7,8-dihydropteroate  (intracellular)
   Genes: KLLA0B12463g or KLLA0F11297g

7. 2-amino-4-hydroxy-6-hydroxymethyl-7,8-dihydropteridine-diphosphate:4-aminobenzoate 2-amino-4-hydroxydihydropteridine-6-methenyltransferase, EC 2.5.1.15
   2-Amino-4-hydroxy-6-hydroxymethyl-7,8-dihydropteridine diphosphate + 4-aminobenzoate <-> diphosphate(3-) + 7,8-dihydropteroate  (intracellular)
   Genes: KLLA0C02783g

8. 2-amino-4-hydroxy-6-hydroxymethyl-7,8-dihydropteridine:4-aminobenzoate 2-amino-4-hydroxydihydropteridine-6-methenyltransferase, EC 2.5.1.15
   H2O + 7,8-dihydropteroate <-> 4-aminobenzoate + 2-amino-6-(hydroxymethyl)-7,8-dihydropteridin-4-ol  (intracellular)
   Genes: KLLA0C02783g

9. ATP:2-amino-4-hydroxy-6-hydroxymethyl-7,8-dihydropteridine 6'-pyrophosphotransferase, EC 2.7.6.3
   H(+) + 2-Amino-4-hydroxy-6-hydroxymethyl-7,8-dihydropteridine diphosphate + AMP <-> ATP + 2-amino-6-(hydroxymethyl)-7,8-dihydropteridin-4-ol  (intracellular)
   Genes: KLLA0C02783g

10. 2-amino-4-hydroxy-6-(D-erythro-1,2,3-trihydroxypropyl)-7,8-dihydropteridine glycolaldehyde-lyase, EC 4.1.2.25
   7,8-dihydroneopterin <-> glycolaldehyde + 2-amino-6-(hydroxymethyl)-7,8-dihydropteridin-4-ol  (intracellular)
   Genes: KLLA0C02783g

11. chorismate:L-glutamine aminotransferase, EC 2.6.1.85
   chorismate(2-) + L-glutamine zwitterion <-> 4-amino-4-deoxychorismate(1-) + L-glutamate  (intracellular)
   Genes: KLLA0C08448g

12. Tetrahydrofolyl-[Glu](n):L-glutamate gamma-ligase (ADP-forming), EC 6.3.2.17
   Tetrahydrofolyl-[Glu](n) + ATP + L-glutamate <-> Tetrahydrofolyl-[Glu](n) + ADP + phosphate  (intracellular)
   Genes: KLLA0B12463g or KLLA0F11297g

13. Tetrahydrofolate:L-glutamate gamma-ligase (ADP-forming), EC 6.3.2.17
   ATP + (6S)-5,6,7,8-tetrahydrofolate + L-glutamate <-> a tetrahydrofolate-glutamate + ADP + phosphate  (intracellular)
   Genes: KLLA0B12463g or KLLA0F11297g

14. 5,6,7,8-tetrahydrofolate:NADP+ oxidoreductase, EC 1.5.1.3
   2 H(+) + 2 NADPH + folate <-> 2 NADP(+) + (6S)-5,6,7,8-tetrahydrofolate  (intracellular)
   Genes: KLLA0C07018g or KLLA0D07458g

15. 2-Amino-4-hydroxy-6-(erythro-1,2,3-trihydroxypropyl) dihydropteridine triphosphate hydrolase, EC 3.5.4.16
   H(+) + H2O + 7,8-dihydroneopterin 3'-triphosphate(4-) <-> 2,5-Diamino-6-(5'-triphosphoryl-3',4'-trihydroxy-2'-oxopentyl)- amino-4-oxopyrimidine  (intracellular)
   Genes: KLLA0A09735g

16. 2,5-Diaminopyrimidine nucleoside triphosphate mutase, EC 3.5.4.16
   H(+) + triaminopyrimidine triphosphate <-> 2,5-Diamino-6-(5'-triphosphoryl-3',4'-trihydroxy-2'-oxopentyl)- amino-4-oxopyrimidine  (intracellular)
   Genes: KLLA0A09735g

17. GTP 8,9-hydrolase, EC 3.5.4.16
   H(+) + H2O + GTP <-> Formamidopyrimidine nucleoside triphosphate  (intracellular)
   Genes: KLLA0A09735g

18. formamidopyrimidine nucleoside triphosphate amidohydrolase, EC 3.5.4.16
   H2O + Formamidopyrimidine nucleoside triphosphate <-> 2 H(+) + formate + triaminopyrimidine triphosphate  (intracellular)
   Genes: KLLA0A09735g

19. 2-Amino-4-hydroxy-6-(erythro-1,2,3-trihydroxypropyl) dihydropteridine triphosphate phosphohydrolase (alkaline optimum), EC 3.1.3.1
   3 H2O + 7,8-dihydroneopterin 3'-triphosphate(4-) <-> 2 H(+) + 3 phosphate + 7,8-dihydroneopterin  (intracellular)
   Genes: KLLA0E12827g

Genes: KLLA0C07018g, KLLA0D07458g, KLLA0C08448g, KLLA0B12463g, KLLA0F11297g, KLLA0C02783g, KLLA0A09735g, KLLA0E12827g

Subsystem: Folate biosynthesis